Biosynthesis of vancomycin group antibiotics in Mycobacterium smegmatis (strain ATCC 700084 / mc(2)155)
Subsystem of Path2Models BMID000000142492, a genome-scale metabolic model of Mycobacterium smegmatis (strain ATCC 700084 / mc(2)155). It holds 1 reaction and 1 gene.
The model assigns no subsystems; reactions are grouped by the KEGG pathway of their KEGG reaction, so a group may be only a fragment of its pathway. Arrows are two-way because the pipeline did not curate directions.

reaction | equation | compartment | EC | gene rule | PMID
dTDPglucose 4,6-hydro-lyase | H2O + dTDP-4-dehydro-6-deoxy-alpha-D-glucose <=> dTDP-alpha-D-glucose | intracellular | 4.2.1.46 | MSMEI_1476 | -